A KEGG organism pathway
Organism: Bacillus thuringiensis YBT-1518 (Prokaryotes > Bacteria > Bacilli > Bacillus)
Derived from the reference map by orthology, which does not show that the pathway is active here.

## Reactions
5-Oxoproline => L-Glutamate. ATP + 5-Oxoproline + 2 H2O <=> ADP + Orthophosphate + L-Glutamate (R00251, EC 3.5.2.9). Catalysed by 5-oxoprolinase (ATP-hydrolysing) subunit A: YBT1518_16860.
Glutathione => Glutathione disulfide. Hydrogen peroxide + 2 Glutathione <=> Glutathione disulfide + 2 H2O (R00274, EC 1.11.1.9). Catalysed by glutathione peroxidase: YBT1518_11695.
Cys-Gly => Glycine + L-Cysteine. Cys-Gly + H2O <=> L-Cysteine + Glycine (R00899, EC 3.4.11.1, 3.4.13.-). Catalysed by leucyl aminopeptidase: YBT1518_27130; dipeptidase D: YBT1518_13475.
R-S-Cysteinylglycine => S-Substituted L-cysteine + Glycine. R-S-Cysteinylglycine + H2O <=> S-Substituted L-cysteine + Glycine (R04951, EC 3.4.11.1, 3.4.13.-). Catalysed by leucyl aminopeptidase: YBT1518_27130; dipeptidase D: YBT1518_13475.
NADP+ => NADPH. Isocitrate + NADP+ <=> 2-Oxoglutarate + CO2 + NADPH + H+ (R00267, EC 1.1.1.42). Catalysed by isocitrate dehydrogenase: YBT1518_25390.
NADP+ => NADPH. 6-Phospho-D-gluconate + NADP+ <=> D-Ribulose 5-phosphate + CO2 + NADPH + H+ (R01528, EC 1.1.1.44). Catalysed by 6-phosphogluconate dehydrogenase: YBT1518_12360, YBT1518_18295.
NADP+ => NADPH. beta-D-Glucose 6-phosphate + NADP+ <=> D-Glucono-1,5-lactone 6-phosphate + NADPH + H+ (R02736, EC 1.1.1.363, 1.1.1.49). Catalysed by glucose-6-phosphate 1-dehydrogenase: YBT1518_18305.
Putrescine => Spermidine. S-Adenosylmethioninamine + Putrescine <=> 5'-Methylthioadenosine + Spermidine (R01920, EC 2.5.1.16). Catalysed by spermidine synthase: YBT1518_30215.
Cadaverine => Aminopropylcadaverine. S-Adenosylmethioninamine + Cadaverine <=> 5'-Methylthioadenosine + Aminopropylcadaverine (R08359, EC 2.5.1.16). Catalysed by spermidine synthase: YBT1518_30215.

This pathway is Glutathione metabolism - Bacillus thuringiensis YBT-1518.
KEGG pathway bthu00480
Class: Metabolism > Metabolism of other amino acids
